A KEGG organism pathway
Organism: Cellulomonas sp. ES6 (Prokaryotes > Bacteria > Actinomycetota > Cellulomonas)
The steps and any description are KEGG's general ones. This genome's genes are matched to them by orthology.
Only part of this genome's gene assignments is listed here.

[Reaction sequence 1 (genes listed for only part of it)]
(1) 3-Methyl-2-oxobutanoic acid + Acetyl-CoA => alpha-Isopropylmalate. alpha-Isopropylmalate + CoA <=> Acetyl-CoA + 3-Methyl-2-oxobutanoic acid + H2O (R01213, EC 2.3.3.13). Catalysed by 2-isopropylmalate synthase: cimA (P9841_04950), leuA (P9841_17785).
(2) alpha-Isopropylmalate <=> (2R,3S)-3-Isopropylmalate. alpha-Isopropylmalate <=> 2-Isopropylmaleate + H2O (R03968, EC 4.2.1.33). Catalysed by 3-isopropylmalate/(R)-2-methylmalate dehydratase large subunit: leuC (P9841_04795); 3-isopropylmalate/(R)-2-methylmalate dehydratase small subunit: leuD (P9841_04790). Then: (2R,3S)-3-Isopropylmalate <=> 2-Isopropylmaleate + H2O (R04001, EC 4.2.1.33). Catalysed by 3-isopropylmalate/(R)-2-methylmalate dehydratase large subunit: leuC; 3-isopropylmalate/(R)-2-methylmalate dehydratase small subunit: leuD.
(3) (2R,3S)-3-Isopropylmalate => 4-Methyl-2-oxopentanoate. Reaction R04426 then R01652.

[Reaction sequence 2 (genes listed for only part of it)]
(1) Pyruvate => (S)-2-Acetolactate. (S)-2-Acetolactate + CO2 <=> 2 Pyruvate (R00226, EC 2.2.1.6). Catalysed by acetolactate synthase I/III small subunit: ilvN (P9841_04975).
(2) (S)-2-Acetolactate <=> 3-Hydroxy-3-methyl-2-oxobutanoic acid. Reaction R05071.
(3) 3-Hydroxy-3-methyl-2-oxobutanoic acid <=> (R)-2,3-Dihydroxy-3-methylbutanoate. Reaction R04440.
(4) (R)-2,3-Dihydroxy-3-methylbutanoate => 3-Methyl-2-oxobutanoic acid. (R)-2,3-Dihydroxy-3-methylbutanoate <=> 3-Methyl-2-oxobutanoic acid + H2O (R04441, EC 4.2.1.9). Catalysed by dihydroxy-acid dehydratase: ilvD (P9841_05010), ilvD (P9841_05015).
(5) 3-Methyl-2-oxobutanoic acid => L-Valine. L-Valine + 2-Oxoglutarate <=> 3-Methyl-2-oxobutanoic acid + L-Glutamate (R01214, EC 2.6.1.42). Catalysed by branched-chain amino acid aminotransferase: P9841_00740.
(6) New starting compound: 2-Oxobutanoate => (S)-2-Aceto-2-hydroxybutanoate. Pyruvate + 2-Oxobutanoate <=> (S)-2-Aceto-2-hydroxybutanoate + CO2 (R08648, EC 2.2.1.6). Catalysed by acetolactate synthase I/III small subunit: ilvN.
(7) (S)-2-Aceto-2-hydroxybutanoate <=> (R)-3-Hydroxy-3-methyl-2-oxopentanoate. Reaction R05069.
(8) (R)-3-Hydroxy-3-methyl-2-oxopentanoate <=> (R)-2,3-Dihydroxy-3-methylpentanoate. Reaction R05068.
(9) (R)-2,3-Dihydroxy-3-methylpentanoate => (S)-3-Methyl-2-oxopentanoic acid. (R)-2,3-Dihydroxy-3-methylpentanoate <=> (S)-3-Methyl-2-oxopentanoic acid + H2O (R05070, EC 4.2.1.9). Catalysed by dihydroxy-acid dehydratase: ilvD.
(10) (S)-3-Methyl-2-oxopentanoic acid => L-Isoleucine. L-Isoleucine + 2-Oxoglutarate <=> (S)-3-Methyl-2-oxopentanoic acid + L-Glutamate (R02199, EC 2.6.1.42). Catalysed by branched-chain amino acid aminotransferase: P9841_00740.

[Further reactions]
L-Threonine => 2-Oxobutanoate. L-Threonine <=> 2-Oxobutanoate + Ammonia (R00996, EC 4.3.1.19). Catalysed by threonine dehydratase: ilvA (P9841_06100).
(R)-2-Methylmalate => 2-Methylmaleate. (R)-2-Methylmalate <=> 2-Methylmaleate + H2O (R03896, EC 4.2.1.35). Catalysed by 3-isopropylmalate/(R)-2-methylmalate dehydratase large subunit: leuC; 3-isopropylmalate/(R)-2-methylmalate dehydratase small subunit: leuD.
2-Methylmaleate => D-erythro-3-Methylmalate. 2-Methylmaleate + H2O <=> D-erythro-3-Methylmalate (R03898, EC 4.2.1.35). Catalysed by 3-isopropylmalate/(R)-2-methylmalate dehydratase large subunit: leuC; 3-isopropylmalate/(R)-2-methylmalate dehydratase small subunit: leuD.
L-Leucine <=> 4-Methyl-2-oxopentanoate. L-Leucine + 2-Oxoglutarate <=> 4-Methyl-2-oxopentanoate + L-Glutamate (R01090, EC 2.6.1.42). Catalysed by branched-chain amino acid aminotransferase: P9841_00740.

The pathway described above: Valine, leucine and isoleucine biosynthesis - Cellulomonas sp. ES6
KEGG pathway cele00290
Class: Metabolism > Amino acid metabolism

[Modules complete in this genome]
Leucine biosynthesis, 2-oxoisovalerate => 2-oxoisocaproate (M00432)
